Heme synthesis in Acinetobacter baumannii OIFC110
Subsystem of AGORA2 Acinetobacter baumannii OIFC110, a genome-scale metabolic model of Acinetobacter baumannii OIFC110, version 2.01. It holds 9 reactions and 8 genes.

reaction | equation | compartment | EC | gene rule | PMID
Ferrochelatase, Cytosol | Fe2+ + Protoporphyrin → 2 H+ + Protoheme | cytosol | - | ACIN5110_RS10295 | -
Heme O synthase | Farnesyl diphosphate + H2O + Protoheme → Heme O + Diphosphate | cytosol | 2.5.1.- | ACIN5110_RS20150 | -
glutamate-1-semialdehyde aminotransferase | L-Glutamate 1-semialdehyde ⇌ 5-Amino-4-oxopentanoate | cytosol | 5.4.3.8 | ACIN5110_RS18730 | -
Porphobilinogen Synthase | 2 5-Amino-4-oxopentanoate → 2 H2O + H+ + Porphobilinogen | cytosol | 4.2.1.24 | ACIN5110_RS05470 | -
Hydroxymethylbilane Synthase | H2O + 4 Porphobilinogen → Hydroxymethylbilane + 4 Ammonium | cytosol | 2.5.1.61, 4.3.1.8 | ACIN5110_RS11240 | -
Uroporphyrinogen-Iii Synthase | Hydroxymethylbilane → H2O + Uroporphyrinogen III | cytosol | 4.2.1.75 | ACIN5110_RS11245 | -
Uroporphyrinogen Decarboxylase (Uroporphyrinogen Iii) | 4 H+ + Uroporphyrinogen III → 4 CO2 + Coproporphyrinogen III | cytosol | 4.1.1.37 | ACIN5110_RS19160 | -
Coproporphyrinogen Oxidase (O2 Required) | Coproporphyrinogen III + 2 H+ + O2 → 2 CO2 + 2 H2O + Protoporphyrinogen IX | cytosol | 1.3.3.3 | ACIN5110_RS04810 | -
uroporphyrinogen decarboxylase (uroporphyrinogen I) | UroporphyrinogenI + 4 H+ → 4 CO2 + Coproporphyrinogen I | cytosol | 4.1.1.37 | ACIN5110_RS19160 | -